Pathway: ABC transporters - Streptococcus suis T15
KEGG pathway ssui02010
Organism: Streptococcus suis T15 (Prokaryotes > Bacteria > Bacilli > Streptococcus)
Genes are placed on KEGG's reference pathway by orthology. The organism may not use every step.
Class: Environmental Information Processing > Membrane transport

Interactions and regulation (reference wiring, genes placed by orthology):
  Orthophosphate is linked to the complex of pstB/T15_0814 [pstB]/T15_1509 [pstB] + pstA/T15_1510 [pstA] + pstC/T15_1511 [pstC] + pstS/T15_1512 [pstS] (relation type not given).
  L-Glutamine is linked to the complex of T15_0923 [glnQ] + T15_0924 [glnH] (relation type not given).
  Alkanesulfonate is linked to the complex of T15_0199 [ssuB] + T15_0198 [ssuC] + T15_0200 [ssuA] (relation type not given).
  L-Aspartate/L-Glutamate/L-Glutamine is linked to the complex of T15_0608 [peb1A] + T15_0606 [peb1B]/T15_0607 [peb1B] + T15_0609 [peb1C] (relation type not given).
  Spermidine/Putrescine is linked to the complex of potA + potB + potC + potD (relation type not given).
  L-Cystine is linked to the complex of T15_2133 [tcyC] + T15_0309 [tcyB]/T15_2134 [tcyB] + T15_0308 [tcyA]/T15_2135 [tcyA] (relation type not given).
  L-Arginine/L-Lysine/L-Histidine is linked to the complex of T15_0999 [artP] + T15_0486 [artQ] + T15_0487 [artR] (relation type not given).
  Maltose/Maltodextrin is linked to msmX (relation type not given).
  Betaine/Choline/L-Proline is linked to the complex of T15_1617 [opuA] + T15_1616 [opuC] (relation type not given).
  Galactose oligosaccharide/Cyclomaltodextrin/Maltodextrin is linked to the complex of msmX + malG/T15_2190 [ganQ] + malF/T15_0505 [ganP] + malE/T15_2188 [cycB] (relation type not given).
  L-Lysine is linked to the complex of T15_1941 [lysY] + T15_1940 [lysX1] (relation type not given).
  L-Valine/L-Leucine/L-Isoleucine is linked to the complex of livF + T15_1546 [livG] + T15_1547 [livM] + livH + livK (relation type not given).
  Bacitracin is linked to the complex of T15_1084 [braD]/T15_1606 [braD] + T15_1085 [braE]/T15_1605 [braE] (relation type not given).
  Melibiose/Raffinose/Isomaltotriose is linked to the complex of msmX + msmG + msmF + msmE (relation type not given).
  Mannitol/D-Sorbitol is linked to msmX (relation type not given).
  D-Methionine is linked to the complex of metN + metI + metQ (relation type not given).
  Sucrose/Maltose/alpha,alpha-Trehalose is linked to msmX (relation type not given).
  Aldotetraouronic acid is linked to the complex of T15_1985 [lplC] + T15_1986 [lplB] + T15_1984 [lplA] (relation type not given).
  Cellobiose is linked to msmX (relation type not given).
  alpha-1,5-L-Arabinobiose/alpha-1,5-L-Arabinotriose/alpha-1,5-L-Arabinotetraose is linked to msmX (relation type not given).
  Chitobiose is linked to msmX (relation type not given).
  D-Glucose/D-Mannose is linked to msmX (relation type not given).
  Adenosine/Inosine/Uridine is linked to the complex of T15_0861 [bmpA] + T15_0864 [nupC] + T15_0862 [nupA] + T15_0863 [nupB] (relation type not given).
  Zinc cation is linked to the complex of znuC + znuB + znuA/T15_0336 [znuA] (relation type not given).
  Zinc cation/Manganese/Fe2+ is linked to the complex of troB + troD + troC + troA (relation type not given).
  Biotin is linked to bioY (relation type not given).
  Biotin is linked to the complex of cbiQ/T15_0401 [ecfT]/T15_2223 [ecfT] + T15_2225 [ecfA1] + bioY + T15_2224 [ecfA2] (relation type not given).

Genes:
  T15_0200: nitrate/sulfonate/bicarbonate ABC transporter periplasmic protein [K15553]
  T15_0198: ABC transporter [K15554]
  T15_0199: ABC transporter ATP-binding protein [K15555; EC 7.6.2.14]
  potD (T15_1149): extracellular solute-binding protein family 1 [K11069]
  potC (T15_1150): Ornithine carbamoyltransferase [K11070]
  potB (T15_1151): binding-protein-dependent transport systems inner membrane component [K11071]
  potA (T15_1152): ABC-type spermidine/putrescine transport system, ATPase component [K11072; EC 7.6.2.11]
  T15_1616: periplasmic glycine betaine/choline-binding (lipo)protein of an ABC transporter (osmoprotectant binding protein) [K05845, K05846]
  T15_1617: ABC-type proline/glycine betaine transport system, ATPase component [K05847; EC 7.6.2.9]
  msmX (T15_1979): ABC transporter related protein [K10112; EC 7.5.2.-]
  malE (T15_0504): putative sugar ABC transporter substrate-binding protein [K15770]
  T15_2188: sugar ABC transporter substrate-binding protein [K15770]
  T15_0505: sugar ABC transporter permease [K15771]
  malF (T15_2189): ABC-type sugar transport system, permease component [K15771]
  malG (T15_0506): sugar ABC transporter permease [K15772]
  T15_2190: binding-protein-dependent transport systems inner membrane component [K15772]
  msmE (T15_1557): sugar ABC transporter periplasmic protein [K10117]
  msmF (T15_1556): sugar ABC transporter permease [K10118]
  msmG (T15_1555): sugar ABC transporter permease [K10119]
  T15_1984: ABC-type sugar transport system, periplasmic component [K17318]
  T15_1986: ABC transporter permease [K17319]
  T15_1985: sugar ABC transporter permease [K17320]
  T15_0861: hypothetical protein [K07335]
  T15_0863: inner-membrane translocator [K23535]
  T15_0864: hypothetical protein [K23536]
  T15_0862: ABC-type uncharacterized transport system, ATPase component [K23537]
  pstS (T15_0817): extracellular solute-binding protein, family 1 [K02040]
  T15_1512: phosphate ABC superfamily ATP binding cassette transporter, binding protein [K02040]
  pstC (T15_0816): phosphate ABC transporter permease [K02037]
  T15_1511: phosphate ABC superfamily ATP binding cassette transporter, membrane protein [K02037]
  pstA (T15_0815): phosphate ABC transporter permease [K02038]
  T15_1510: phosphate ABC transporter permease [K02038]
  pstB (T15_0813): phosphate ABC transporter ATP-binding protein [K02036; EC 7.3.2.1]
  T15_0814: hypothetical protein [K02036; EC 7.3.2.1]
  T15_1509: phosphate ABC superfamily ATP binding cassette transporter, ABC protein [K02036; EC 7.3.2.1]
  T15_0924: polar amino acid ABC transporter permease [K10036, K10037]
  T15_0923: polar amino acid ABC transporter ATPase [K10038; EC 7.4.2.1]
  T15_0608: extracellular solute-binding protein family 3 [K10039]
  T15_0606: amino acid ABC transporter permease [K10040]
  T15_0607: polar amino acid ABC transporter permease [K10040]
  T15_0609: ABC transporter related protein [K10041; EC 7.4.2.1]
  T15_0308: extracellular solute-binding protein family 3 [K02424]
  T15_2135: amino acid ABC transporter periplasmic protein [K02424]
  T15_0309: amino acid ABC transporter permease [K10009]
  T15_2134: polar amino acid ABC transporter, inner membrane subunit [K10009]
  T15_2133: putative amino acid ABC transporter, ATP-binding protein [K10010; EC 7.4.2.1]
  T15_0999: amino acid ABC transporter periplasmic protein [K23059]
  T15_0486: polar amino acid ABC transporter, inner membrane subunit [K17077]
  T15_0487: amino acid ABC transporter ATP-binding protein [K23060; EC 7.4.2.1]
  T15_1940: amino acid ABC transporter, amino acid-binding protein/permease protein [K17073]
  T15_1941: hypothetical protein [K17076]
  livK (T15_1549): Extracellular ligand-binding receptor [K01999]
  livH (T15_1548): branched chain amino acid ABC transporter permease [K01997]
  T15_1547: hypothetical protein [K01998]
  T15_1546: hypothetical protein [K01995]
  livF (T15_1545): ABC transporter related protein [K01996]
  metQ (T15_1834): ABC-type metal ion transport system, periplasmic component/surface antigen [K02073]
  metI (T15_1831): metal ABC transporter permease [K02072]
  metN (T15_1832): ABC transporter related protein [K02071]
  znuA (T15_0106): zinc-binding protein AdcA precursor [K09815]
  T15_0336: laminin binding protein [K09815]
  znuB (T15_0105): ABC-3 protein [K09816]
  znuC (T15_0104): Mn/Zn ABC transporter ATPase [K09817; EC 7.2.2.20]
  troA (T15_2153): high-affinity zinc uptake system protein znuA precursor [K11707]
  troC (T15_2150): Mn2+/Zn2+ ABC transporter permease [K11708]
  troD (T15_2149): zinc ABC transporter permease [K11709]
  troB (T15_2151): ABC transporter ATP-binding protein [K11710; EC 7.2.2.5]
  bioY (T15_0508): BioY protein [K03523]
  cbiQ (T15_0276): ABC-type cobalt transport system, permease component CbiQ-related transporter [K16785]
  T15_0401: ABC-type cobalt transport system, permease component CbiQ-related transporter [K16785]
  T15_2223: cobalt ABC transporter permease CbiQ-related transporter [K16785]
  T15_2225: cobalt transporter ATP-binding subunit [K16786; EC 7.-.-.-]
  T15_2224: cobalt transporter ATP-binding subunit [K16787; EC 7.-.-.-]
  T15_1082: hypothetical protein [K20460]
  T15_1083: bacteroiocin operon protein [K20461]
  T15_1081: multidrug ABC transporter ATPase [K20459]
  T15_1085: transporter permease protein [K19084]
  T15_1605: ABC transporter permease [K19084]
  T15_1084: peptide ABC transporter ATPase [K19083]
  T15_1606: peptide ABC transporter ATPase [K19083]
  ftsX (T15_0540): protein of unknown function DUF214 [K09811]
  ftsE (T15_0539): ATPase involved in cell division [K09812]
  T15_0287: hypothetical protein [K18889]
  T15_0286: ABC transporter [K18890]
  T15_2106: SatA [K18891]
  T15_2105: SatB [K18892]
  T15_0549: hypothetical protein [K18216]
  T15_0550: ABC transporter related protein [K18217]
  T15_0882: hypothetical protein [K18887]
  T15_1158: ABC transporter, ATP-binding/permease protein [K18887]
  T15_0883: hypothetical protein [K18888]
  T15_1157: hypothetical protein [K18888]
